One subsystem of SRR9206218.asm1 (Gibbons-Lab/2021_microbiome_course_data), a genome-scale metabolic model of an organism or community that the file does not name: 202 reactions and 57 genes (part 2 of 2).
The model file names no subsystems; reactions are grouped by the subsystem or pathway that their identifiers have in BiGG, VMH, KEGG or MetaCyc, so a group may be only a fragment of its pathway.

- H+ [periplasm] + Manganese [periplasm] -> H+ [cytosol] + Manganese [cytosol]. Manganese (Mn+2) transport in via proton symport (periplasm), encoded by k141_1133_36. Rhea 29007, 29008; MetaNetX MNXR101681.
- M-Xylene [periplasm] <-> M-Xylene [cytosol]. Passive diffusion, no gene assigned. MetaNetX MNXR101794.
- H+ [periplasm] + Ammonium [cytosol] -> H+ [cytosol] + Ammonium [periplasm]. Ammonia transport out via proton antiport, encoded by k141_1005_23.
- H+ [periplasm] + Potassium [periplasm] + Nickel [cytosol] -> H+ [cytosol] + Potassium [cytosol] + Nickel [periplasm]. Nickel transport out via antiport (periplasm), encoded by k141_49_15 or (k141_267_72 and k141_267_73) or (k141_49_15 and k141_984_17) or (k141_267_72 and k141_267_73 and k141_984_17). MetaNetX MNXR101957.
- NMN [periplasm] -> NMN [cytosol]. NMN permease (periplasm), encoded by k141_450_73. Rhea 28482, 28483; MetaNetX MNXR101972.
- ATP [cytosol] + H2O [cytosol] + Nitrate [periplasm] -> ADP [cytosol] + H+ [cytosol] + Nitrate [cytosol] + Phosphate [cytosol]. Nitrate transport via ABC system (periplasm) (EC 3.6.3.26), encoded by k141_1231_22. Rhea 13181, 13182; MetaNetX MNXR101991.
- 2 H+ [periplasm] + Oxaloacetate [periplasm] -> 2 H+ [cytosol] + Oxaloacetate [cytosol]. Oxaloacetate transport via proton symport 2 H  periplasm, encoded by k141_1386_2. MetaNetX MNXR102101.
- 2 H+ [periplasm] + Orotate [periplasm] -> 2 H+ [cytosol] + Orotate [cytosol]. Orotate transport via proton symport (2 H) (periplasm), encoded by k141_1386_2. Rhea 29347, 29348; MetaNetX MNXR102229.
- ATP [cytosol] + H2O [cytosol] + 1,2-didodecanoyl-sn-glycerol 3-phosphate [cytosol] -> ADP [cytosol] + H+ [cytosol] + 1,2-didodecanoyl-sn-glycerol 3-phosphate [periplasm] + Phosphate [cytosol]. Phosphatidate transport via ABC system (n-C12:0, periplasm), encoded by k141_601_43. MetaNetX MNXR102304.
- ATP [cytosol] + H2O [cytosol] + 1,2-ditetradecanoyl-sn-glycerol 3-phosphate [cytosol] -> ADP [cytosol] + H+ [cytosol] + 1,2-ditetradecanoyl-sn-glycerol 3-phosphate [periplasm] + Phosphate [cytosol]. Phosphatidate transport via ABC system (n-C14:0, periplasm), encoded by k141_601_43. MetaNetX MNXR102305.
- ATP [cytosol] + H2O [cytosol] + 1,2-ditetradec-7-enoyl-sn-glycerol 3-phosphate [cytosol] -> ADP [cytosol] + H+ [cytosol] + 1,2-ditetradec-7-enoyl-sn-glycerol 3-phosphate [periplasm] + Phosphate [cytosol]. Phosphatidate transport via ABC system (n-C14:1, periplasm), encoded by k141_601_43. MetaNetX MNXR102306.
- ATP [cytosol] + H2O [cytosol] + 1,2-dihexadecanoyl-sn-glycerol 3-phosphate [cytosol] -> ADP [cytosol] + H+ [cytosol] + 1,2-dihexadecanoyl-sn-glycerol 3-phosphate [periplasm] + Phosphate [cytosol]. Phosphatidate transport via ABC system (n-C16:0, periplasm), encoded by k141_601_43. MetaNetX MNXR102307.
- ATP [cytosol] + H2O [cytosol] + 1,2-dihexadec-9-enoyl-sn-glycerol 3-phosphate [cytosol] -> ADP [cytosol] + H+ [cytosol] + 1,2-dihexadec-9-enoyl-sn-glycerol 3-phosphate [periplasm] + Phosphate [cytosol]. Phosphatidate transport via ABC system (n-C16:1, periplasm), encoded by k141_601_43. MetaNetX MNXR102308.
- ATP [cytosol] + H2O [cytosol] + 1,2-dioctadecanoyl-sn-glycerol 3-phosphate [cytosol] -> ADP [cytosol] + H+ [cytosol] + 1,2-dioctadecanoyl-sn-glycerol 3-phosphate [periplasm] + Phosphate [cytosol]. Phosphatidate transport via ABC system (n-C18:0, periplasm), encoded by k141_601_43. MetaNetX MNXR102309.
- ATP [cytosol] + H2O [cytosol] + 1,2-dioctadec-11-enoyl-sn-glycerol 3-phosphate [cytosol] -> ADP [cytosol] + H+ [cytosol] + 1,2-dioctadec-11-enoyl-sn-glycerol 3-phosphate [periplasm] + Phosphate [cytosol]. Phosphatidate transport via ABC system (n-C18:1, periplasm), encoded by k141_601_43. MetaNetX MNXR102310.
- ATP [cytosol] + H2O [cytosol] + Phosphatidylethanolamine (didodecanoyl, n-C12:0) [cytosol] -> ADP [cytosol] + H+ [cytosol] + Phosphatidylethanolamine (didodecanoyl, n-C12:0) [periplasm] + Phosphate [cytosol]. Phosphatidylethanolamine transport via ABC system (n-C12:0, periplasm), encoded by k141_601_43. MetaNetX MNXR102441.
- ATP [cytosol] + H2O [cytosol] + Phosphatidylethanolamine (ditetradecanoyl, n-C14:0) [cytosol] -> ADP [cytosol] + H+ [cytosol] + Phosphatidylethanolamine (ditetradecanoyl, n-C14:0) [periplasm] + Phosphate [cytosol]. Phosphatidylethanolamine transport via ABC system (n-C14:0, periplasm), encoded by k141_601_43. MetaNetX MNXR102442.
- ATP [cytosol] + H2O [cytosol] + Phosphatidylethanolamine (ditetradec-7-enoyl, n-C14:1) [cytosol] -> ADP [cytosol] + H+ [cytosol] + Phosphatidylethanolamine (ditetradec-7-enoyl, n-C14:1) [periplasm] + Phosphate [cytosol]. Phosphatidylethanolamine transport via ABC system (n-C14:1, periplasm), encoded by k141_601_43. MetaNetX MNXR102443.
- ATP [cytosol] + H2O [cytosol] + Phosphatidylethanolamine (dihexadecanoyl, n-C16:0) [cytosol] -> ADP [cytosol] + H+ [cytosol] + Phosphatidylethanolamine (dihexadecanoyl, n-C16:0) [periplasm] + Phosphate [cytosol]. Phosphatidylethanolamine transport via ABC system (n-C16:0, periplasm), encoded by k141_601_43. MetaNetX MNXR102444.
- ATP [cytosol] + H2O [cytosol] + Phosphatidylethanolamine (dihexadec-9enoyl, n-C16:1) [cytosol] -> ADP [cytosol] + H+ [cytosol] + Phosphatidylethanolamine (dihexadec-9enoyl, n-C16:1) [periplasm] + Phosphate [cytosol]. Phosphatidylethanolamine transport via ABC system (n-C16:1, periplasm), encoded by k141_601_43. MetaNetX MNXR102445.
- ATP [cytosol] + H2O [cytosol] + Phosphatidylethanolamine (dioctadecanoyl, n-C18:0) [cytosol] -> ADP [cytosol] + H+ [cytosol] + Phosphatidylethanolamine (dioctadecanoyl, n-C18:0) [periplasm] + Phosphate [cytosol]. Phosphatidylethanolamine transport via ABC system (n-C18:0, periplasm), encoded by k141_601_43. MetaNetX MNXR102450.
- ATP [cytosol] + H2O [cytosol] + Phosphatidylethanolamine (dioctadec-11-enoyl, n-C18:1) [cytosol] -> ADP [cytosol] + H+ [cytosol] + Phosphatidylethanolamine (dioctadec-11-enoyl, n-C18:1) [periplasm] + Phosphate [cytosol]. Phosphatidylethanolamine transport via ABC system (n-C18:1, periplasm), encoded by k141_601_43. MetaNetX MNXR102459.
- Phosphoenolpyruvate [periplasm] + Phosphate [cytosol] -> Phosphoenolpyruvate [cytosol] + Phosphate [periplasm]. Phosphoenolpyruvate phosphate antiporter periplasm, encoded by k141_388_14. MetaNetX MNXR102490.
- N-Acetyl-D-glucosamine [periplasm] + Phosphoenolpyruvate [cytosol] -> N-Acetyl-D-glucosamine 6-phosphate [cytosol] + Pyruvate [cytosol]. N-Acetyl-D-glucosamine transport via PEP:Pyr PTS  (periplasm), encoded by k141_463_19. MetaNetX MNXR95253.
- D-Fructose [periplasm] + Phosphoenolpyruvate [cytosol] -> D-Fructose 6-phosphate [cytosol] + Pyruvate [cytosol]. Fructose transport via PEP:Pyr PTS (f6p generating) (periplasm), encoded by k141_463_19. MetaNetX MNXR99662.
- D-Fructose [periplasm] + Phosphoenolpyruvate [cytosol] -> D-Fructose 1-phosphate [cytosol] + Pyruvate [cytosol]. D-fructose transport via PEP:Pyr PTS (periplasm), encoded by k141_463_19. MetaNetX MNXR99661.
- D-Glucose [periplasm] + Phosphoenolpyruvate [cytosol] -> D-Glucose 6-phosphate [cytosol] + Pyruvate [cytosol]. D-glucose transport via PEP:Pyr PTS (periplasm), encoded by k141_463_19. MetaNetX MNXR100237.
- Maltose [periplasm] + Phosphoenolpyruvate [cytosol] -> Maltose 6'-phosphate [cytosol] + Pyruvate [cytosol]. Maltose transport via PEP:Pyr PTS (periplasm), encoded by k141_463_19. MetaNetX MNXR101363.
- D-Mannose [periplasm] + Phosphoenolpyruvate [cytosol] -> D-Mannose 6-phosphate [cytosol] + Pyruvate [cytosol]. D-mannose transport via PEP:Pyr PTS (periplasm), encoded by k141_463_19. MetaNetX MNXR101401.
- Phosphoenolpyruvate [cytosol] + Sucrose [periplasm] -> Pyruvate [cytosol] + Sucrose 6-phosphate [cytosol]. Sucrose transport via PEP:Pyr  (periplasm), encoded by k141_463_19. MetaNetX MNXR104643.
- Phosphoenolpyruvate [cytosol] + Trehalose [periplasm] -> Pyruvate [cytosol] + Alpha,alpha'-Trehalose 6-phosphate [cytosol]. Trehalose transport via PEP:Pyr PTS (periplasm) (EC 2.7.1.69), encoded by k141_463_19. MetaNetX MNXR104931.
- ATP [cytosol] + H2O [cytosol] + Phosphatidylglycerol (didodecanoyl, n-C12:0) [cytosol] -> ADP [cytosol] + H+ [cytosol] + Phosphatidylglycerol (didodecanoyl, n-C12:0) [periplasm] + Phosphate [cytosol]. Phosphatidylglycerol transport via ABC system (n-C12:0, periplasm), encoded by k141_601_43. MetaNetX MNXR102516.
- ATP [cytosol] + H2O [cytosol] + Phosphatidylglycerol (ditetradecanoyl, n-C14:0) [cytosol] -> ADP [cytosol] + H+ [cytosol] + Phosphatidylglycerol (ditetradecanoyl, n-C14:0) [periplasm] + Phosphate [cytosol]. Phosphatidylglycerol transport via ABC system (n-C14:0, periplasm), encoded by k141_601_43. MetaNetX MNXR102517.
- ATP [cytosol] + H2O [cytosol] + Phosphatidylglycerol (ditetradec-7-enoyl, n-C14:1) [cytosol] -> ADP [cytosol] + H+ [cytosol] + Phosphatidylglycerol (ditetradec-7-enoyl, n-C14:1) [periplasm] + Phosphate [cytosol]. Phosphatidylglycerol transport via ABC system (n-C14:1, periplasm), encoded by k141_601_43. MetaNetX MNXR102518.
- ATP [cytosol] + H2O [cytosol] + Phosphatidylglycerol (dihexadecanoyl, n-C16:0) [cytosol] -> ADP [cytosol] + H+ [cytosol] + Phosphatidylglycerol (dihexadecanoyl, n-C16:0) [periplasm] + Phosphate [cytosol]. Phosphatidylglycerol transport via ABC system (n-C16:0, periplasm), encoded by k141_601_43. MetaNetX MNXR102519.
- ATP [cytosol] + H2O [cytosol] + Phosphatidylglycerol (dihexadec-9-enoyl, n-C16:1) [cytosol] -> ADP [cytosol] + H+ [cytosol] + Phosphatidylglycerol (dihexadec-9-enoyl, n-C16:1) [periplasm] + Phosphate [cytosol]. Phosphatidylglycerol transport via ABC system (n-C16:1, periplasm), encoded by k141_601_43. MetaNetX MNXR102520.
- ATP [cytosol] + H2O [cytosol] + Phosphatidylglycerol (dioctadecanoyl, n-C18:0) [cytosol] -> ADP [cytosol] + H+ [cytosol] + Phosphatidylglycerol (dioctadecanoyl, n-C18:0) [periplasm] + Phosphate [cytosol]. Phosphatidylglycerol transport via ABC system (n-C18:0, periplasm), encoded by k141_601_43. MetaNetX MNXR102521.
- ATP [cytosol] + H2O [cytosol] + Phosphatidylglycerol (dioctadec-11-enoyl, n-C18:1) [cytosol] -> ADP [cytosol] + H+ [cytosol] + Phosphatidylglycerol (dioctadec-11-enoyl, n-C18:1) [periplasm] + Phosphate [cytosol]. Phosphatidylglycerol transport via ABC system (n-C18:1, periplasm), encoded by k141_601_43. MetaNetX MNXR102524.
- ATP [cytosol] + H2O [cytosol] + Phosphatidylglycerophosphate (didodecanoyl, n-C12:0) [cytosol] -> ADP [cytosol] + H+ [cytosol] + Phosphatidylglycerophosphate (didodecanoyl, n-C12:0) [periplasm] + Phosphate [cytosol]. Phosphatidylglycerophosphate transport via ABC system (n-C12:0, periplasm), encoded by k141_601_43. MetaNetX MNXR102550.
- ATP [cytosol] + H2O [cytosol] + Phosphatidylglycerophosphate (ditetradecanoyl, n-C14:0) [cytosol] -> ADP [cytosol] + H+ [cytosol] + Phosphatidylglycerophosphate (ditetradecanoyl, n-C14:0) [periplasm] + Phosphate [cytosol]. Phosphatidylglycerophosphate transport via ABC system (n-C14:0, periplasm), encoded by k141_601_43. MetaNetX MNXR102551.
- ATP [cytosol] + H2O [cytosol] + Phosphatidylglycerophosphate (ditetradec-7-enoyl, n-C14:1) [cytosol] -> ADP [cytosol] + H+ [cytosol] + Phosphatidylglycerophosphate (ditetradec-7-enoyl, n-C14:1) [periplasm] + Phosphate [cytosol]. Phosphatidylglycerophosphate transport via ABC system (n-C14:1, periplasm), encoded by k141_601_43. MetaNetX MNXR102552.
- ATP [cytosol] + H2O [cytosol] + Phosphatidylglycerophosphate (dihexadecanoyl, n-C16:0) [cytosol] -> ADP [cytosol] + H+ [cytosol] + Phosphatidylglycerophosphate (dihexadecanoyl, n-C16:0) [periplasm] + Phosphate [cytosol]. Phosphatidylglycerophosphate transport via ABC system (n-C16:0, periplasm), encoded by k141_601_43. MetaNetX MNXR102553.
- ATP [cytosol] + H2O [cytosol] + Phosphatidylglycerophosphate (dihexadec-9-enoyl, n-C16:1) [cytosol] -> ADP [cytosol] + H+ [cytosol] + Phosphatidylglycerophosphate (dihexadec-9-enoyl, n-C16:1) [periplasm] + Phosphate [cytosol]. Phosphatidylglycerophosphate transport via ABC system (n-C16:1, periplasm), encoded by k141_601_43. MetaNetX MNXR102554.
- ATP [cytosol] + H2O [cytosol] + Phosphatidylglycerophosphate (dioctadecanoyl, n-C18:0) [cytosol] -> ADP [cytosol] + H+ [cytosol] + Phosphatidylglycerophosphate (dioctadecanoyl, n-C18:0) [periplasm] + Phosphate [cytosol]. Phosphatidylglycerophosphate transport via ABC system (n-C18:0, periplasm), encoded by k141_601_43. MetaNetX MNXR102555.
- ATP [cytosol] + H2O [cytosol] + Phosphatidylglycerophosphate (dioctadec-11-enoyl, n-C18:1) [cytosol] -> ADP [cytosol] + H+ [cytosol] + Phosphatidylglycerophosphate (dioctadec-11-enoyl, n-C18:1) [periplasm] + Phosphate [cytosol]. Phosphatidylglycerophosphate transport via ABC system (n-C18:1, periplasm), encoded by k141_601_43. MetaNetX MNXR102558.
- ATP [cytosol] + H2O [cytosol] + Protoheme [periplasm] -> ADP [cytosol] + H+ [cytosol] + Protoheme [cytosol] + Phosphate [cytosol]. Protoheme transport via ABC system  periplasm to cytosol, encoded by k141_161_9 and k141_701_173.
- H2O [cytosol] + Diphosphate [cytosol] -> H+ [periplasm] + 2 Phosphate [cytosol]. Inorganic diphosphatase (one proton translocation) (periplasm) (EC 3.6.1.1), encoded by k141_49_122. Rhea 24576, 24577; KEGG R00004; MetaNetX MNXR100808.
- ATP [cytosol] + H2O [cytosol] + L-Prolinylglycine [periplasm] -> ADP [cytosol] + H+ [cytosol] + Phosphate [cytosol] + L-Prolinylglycine [cytosol]. L-Prolinylglycine (Pro-Gly) transport via ABC system (periplasm), encoded by k141_997_1. MetaNetX MNXR103190.
- ATP [cytosol] + H2O [cytosol] + L-Proline [periplasm] -> ADP [cytosol] + H+ [cytosol] + Phosphate [cytosol] + L-Proline [cytosol]. L-proline transport via ABC system (periplasm), encoded by k141_1133_70 or k141_318_2 or k141_463_5 or k141_492_2 or k141_716_29. Rhea 29815, 29816; MetaNetX MNXR103210.
- Ornithine [cytosol] + Putrescine [periplasm] <-> Ornithine [periplasm] + Putrescine [cytosol]. Putrescine/ornithine antiporter (periplasm), encoded by k141_584_2. Rhea 28827, 28828; MetaNetX MNXR103336.
- ATP [cytosol] + H2O [cytosol] + Putrescine [periplasm] -> ADP [cytosol] + H+ [cytosol] + Phosphate [cytosol] + Putrescine [cytosol]. Putrescine transport via ABC system (periplasm) (EC 3.6.3.31), encoded by k141_388_18 or k141_450_31. Rhea 29995, 29996; MetaNetX MNXR103338.
- H+ [periplasm] + Putrescine [periplasm] -> H+ [cytosol] + Putrescine [cytosol]. Putrescine transport in via proton symport, encoded by k141_584_2. Rhea 28891, 28892; MetaNetX MNXR103340.
- P-methyltoluene [periplasm] -> P-methyltoluene [cytosol]. P methyltoluene passive diffusion, no gene assigned. MetaNetX MNXR103388.
- 3 Hydroxypentanoic acid [periplasm] <-> 3 Hydroxypentanoic acid [cytosol]. R 3 Hydroxy acid transport diffusion C50   periplasm, no gene assigned.
- 3 hydroxyheptanoic acid [periplasm] <-> 3 hydroxyheptanoic acid [cytosol]. R 3 Hydroxy acid transport diffusion C70   periplasm, no gene assigned.
- 3 Hydroxy 10 phenyldecanoic acid [periplasm] <-> 3 Hydroxy 10 phenyldecanoic acid [cytosol]. R 3 Hydroxyphenyl acid transport diffusion C100   periplasm, no gene assigned.
- 3 Hydroxyphenylbutanoic acid [periplasm] <-> 3 Hydroxyphenylbutanoic acid [cytosol]. R 3 Hydroxyphenyl acid transport diffusion C40   periplasm, no gene assigned.
- 3 Hydroxy 7 phenylheptanoic acid [periplasm] <-> 3 Hydroxy 7 phenylheptanoic acid [cytosol]. R 3 Hydroxyphenyl acid transport diffusion C70   periplasm, no gene assigned.
- 3 Hydroxy 8 phenyloctanoic acid [periplasm] <-> 3 Hydroxy 8 phenyloctanoic acid [cytosol]. R 3 Hydroxyphenyl acid transport diffusion C80   periplasm, no gene assigned.
- 3 Hydroxy 9 phenylnonanoic acid [periplasm] <-> 3 Hydroxy 9 phenylnonanoic acid [cytosol]. R 3 Hydroxyphenyl acid transport diffusion C90   periplasm, no gene assigned.
- ATP [cytosol] + H2O [cytosol] + D-Ribose [periplasm] -> ADP [cytosol] + H+ [cytosol] + Phosphate [cytosol] + D-Ribose [cytosol]. D-ribose transport via ABC system (periplasm) (EC 3.6.3.17), encoded by k141_1131_40 or k141_161_9 or k141_31_4 or k141_450_31. Rhea 29903, 29904; MetaNetX MNXR104034.
- ATP [cytosol] + H2O [cytosol] + Salmochelin-S4 [cytosol] -> ADP [cytosol] + H+ [cytosol] + Phosphate [cytosol] + Salmochelin-S4 [periplasm]. Salmochelin S4 transport via ABC system periplasm, encoded by k141_601_43. MetaNetX MNXR104260.
- ATP [cytosol] + H2O [cytosol] + Sulfite [periplasm] -> ADP [cytosol] + H+ [cytosol] + Phosphate [cytosol] + Sulfite [cytosol]. Sulfite transport via ABC system (periplasm), encoded by k141_728_58. MetaNetX MNXR104458.
- 3 H+ [periplasm] + D-tartrate [periplasm] -> 3 H+ [cytosol] + D-tartrate [cytosol]. D-tartrate transport via proton symport (3 H) (periplasm), encoded by k141_609_1. MetaNetX MNXR104725.
- H+ [periplasm] + Thymidine [periplasm] -> H+ [cytosol] + Thymidine [cytosol]. Thymidine transport in via proton symport (periplasm), encoded by k141_519_36. Rhea 29955, 29956; MetaNetX MNXR104818.
- ATP [cytosol] + H2O [cytosol] + Thiamin [periplasm] -> ADP [cytosol] + H+ [cytosol] + Phosphate [cytosol] + Thiamin [cytosol]. Thiamine transport via ABC system (periplasm), encoded by k141_1133_70 or k141_1231_36. MetaNetX MNXR138862.
- ATP [cytosol] + H2O [cytosol] + L-Threonine [periplasm] -> ADP [cytosol] + H+ [cytosol] + Phosphate [cytosol] + L-Threonine [cytosol]. L-threonine transport via ABC system (periplasm), encoded by k141_1231_36 or k141_463_5 or (k141_1133_8 and k141_463_5). MetaNetX MNXR104849.
- 2 4 6 Trinitrotoluene [periplasm] -> 2 4 6 Trinitrotoluene [cytosol]. Trinitrotoluene transport via diffusion  periplasm to cytosol  irreversible, no gene assigned.
- H+ [periplasm] + Toluene [periplasm] -> H+ [cytosol] + Toluene [cytosol]. Toluene transport in via proton symport, no gene assigned. MetaNetX MNXR104916.
- H+ [periplasm] + Tetracycline [periplasm] -> H+ [cytosol] + Tetracycline [cytosol]. Tetracycline transport, no gene assigned.
- Urea [periplasm] <-> Urea [cytosol]. Urea transport via facilitate diffusion (periplasm), no gene assigned. Rhea 32799, 32800; MetaNetX MNXR105156.
- H+ [periplasm] + Uridine [periplasm] -> H+ [cytosol] + Uridine [cytosol]. Uridine transport in via proton symport (periplasm), encoded by k141_519_36. Rhea 29951, 29952; MetaNetX MNXR105166.
- ATP [cytosol] + H2O [cytosol] + L-Valine [periplasm] -> ADP [cytosol] + H+ [cytosol] + Phosphate [cytosol] + L-Valine [cytosol]. L-valine transport via ABC system (periplasm), encoded by k141_1231_36 or k141_318_2 or k141_463_5 or k141_716_29 or (k141_1133_8 and k141_463_5). Rhea 29803, 29804; MetaNetX MNXR105187.
- H+ [periplasm] + Xanthosine [periplasm] -> H+ [cytosol] + Xanthosine [cytosol]. Xanthosine transport via proton symport (periplasm), encoded by k141_519_36. Rhea 28939, 28940; MetaNetX MNXR105246.
- H+ [periplasm] + D-Xylose [periplasm] -> H+ [cytosol] + D-Xylose [cytosol]. D-xylose transport in via proton symport (periplasm), encoded by k141_1321_155. Rhea 28959, 28960; MetaNetX MNXR105271.
- H+ [periplasm] + Potassium [periplasm] + Zinc [cytosol] -> H+ [cytosol] + Potassium [cytosol] + Zinc [periplasm]. Zinc transport out via antiport (periplasm), encoded by k141_49_15 or (k141_267_72 and k141_267_73) or (k141_49_15 and k141_984_17) or (k141_267_72 and k141_267_73 and k141_984_17). MetaNetX MNXR105279.
- ATP [cytosol] + Choline [periplasm] + H2O [cytosol] -> ADP [cytosol] + Choline [cytosol] + H+ [cytosol] + Phosphate [cytosol]. Choline transport via ABC system (periplasm), encoded by k141_492_2 or k141_716_29. Rhea 38715, 38716; MetaNetX MNXR96691.
- Choline [cytosol] + H+ [periplasm] -> Choline [periplasm] + H+ [cytosol]. Choline transport via proton antiport (periplasm), no gene assigned.
- ATP [cytosol] + D-Carnitine [periplasm] + H2O [cytosol] -> ADP [cytosol] + D-Carnitine [cytosol] + H+ [cytosol] + Phosphate [cytosol]. D-carnitine transport via ABC system (periplasm), encoded by k141_1133_70 or k141_716_29. MetaNetX MNXR96902.
- D-Carnitine [cytosol] + L-Carnitine [periplasm] -> D-Carnitine [periplasm] + L-Carnitine [cytosol]. L-carnitine/D-carnitine antiporter (periplasm), no gene assigned. MetaNetX MNXR96909.
- ATP [cytosol] + Chromate [periplasm] + H2O [cytosol] -> ADP [cytosol] + Chromate [cytosol] + H+ [cytosol] + Phosphate [cytosol]. Chromate transport via ABC system (periplasm), encoded by k141_728_58. MetaNetX MNXR96912.
- Chromate [cytosol] + H+ [periplasm] -> Chromate [periplasm] + H+ [cytosol]. Chromate transport out via proton antiport (cytoplasm to periplasm), encoded by k141_31_56 and k141_31_57. MetaNetX MNXR96913.
- ATP [cytosol] + L-Cysteine [cytosol] + H2O [cytosol] -> ADP [cytosol] + L-Cysteine [periplasm] + H+ [cytosol] + Phosphate [cytosol]. L-cysteine export via ABC system (cytoplasm to periplasm) (EC 3.6.3.21), encoded by k141_601_43. Rhea 29783, 29784; MetaNetX MNXR97026.
- ATP [cytosol] + L-Cysteine [periplasm] + H2O [cytosol] -> ADP [cytosol] + L-Cysteine [cytosol] + H+ [cytosol] + Phosphate [cytosol]. L-cysteine uptake via ABC system (periplasm) (EC 3.6.3.21), encoded by k141_49_25. Rhea 29783, 29784; MetaNetX MNXR97025.
- L-Cysteine [cytosol] -> L-Cysteine [periplasm]. L-cysteine export via facilitated transport, encoded by k141_267_39. Rhea 29655, 29656; MetaNetX MNXR97029.
- D Arabinose [periplasm] + ATP [cytosol] + H2O [cytosol] -> ADP [cytosol] + D Arabinose [cytosol] + H+ [cytosol] + Phosphate [cytosol]. D-arabinose transport via ABC system (periplasm), encoded by k141_492_2. MetaNetX MNXR95934.
- D Arabinose [cytosol] + H+ [periplasm] -> D Arabinose [periplasm] + H+ [cytosol]. D-arabinose transport via proton antiport (periplasm), no gene assigned. MetaNetX MNXR97149.
- D Arabinose [periplasm] + H+ [periplasm] -> D Arabinose [cytosol] + H+ [cytosol]. D-arabinose transport via proton symport (periplasm), encoded by k141_1321_155. MetaNetX MNXR97148.
- Fe2+ [periplasm] + GTP [cytosol] + H2O [cytosol] -> Fe2+ [cytosol] + GDP [cytosol] + H+ [cytosol] + Phosphate [cytosol]. Iron (II) transport via ABC system (GTP) (periplasm), encoded by k141_49_17. MetaNetX MNXR99502.
- Fe2+ [cytosol] + H+ [periplasm] + Potassium [periplasm] -> Fe2+ [periplasm] + H+ [cytosol] + Potassium [cytosol]. Iron(II) transport out via antiport (periplasm), encoded by k141_49_15 or (k141_267_72 and k141_267_73) or (k141_49_15 and k141_984_17) or (k141_267_72 and k141_267_73 and k141_984_17). MetaNetX MNXR99507.
- Formate [periplasm] + H+ [periplasm] -> Formate [cytosol] + H+ [cytosol]. Formate transport via proton symport (uptake only, periplasm), encoded by k141_1133_38. MetaNetX MNXR99621.
- Formate [cytosol] -> Formate [periplasm]. Formate transport via diffusion (cytoplasm to periplasm), encoded by k141_1133_38. Rhea 29679, 29680; MetaNetX MNXR99620.
- ATP [cytosol] + Glycine betaine [periplasm] + H2O [cytosol] -> ADP [cytosol] + Glycine betaine [cytosol] + H+ [cytosol] + Phosphate [cytosol]. Glycine betaine transport via ABC system (periplasm), encoded by k141_463_5 or k141_492_2 or k141_716_29. Rhea 32783, 32784; MetaNetX MNXR100314.
- Glycine betaine [cytosol] + H+ [periplasm] -> Glycine betaine [periplasm] + H+ [cytosol]. Glycine betaine transport via proton antiport (periplasm), no gene assigned.
- ATP [cytosol] + H2O [cytosol] + L-Isoleucine [periplasm] -> ADP [cytosol] + H+ [cytosol] + L-Isoleucine [cytosol] + Phosphate [cytosol]. L-isoleucine transport via ABC system (periplasm), encoded by k141_1231_36 or k141_318_2 or k141_463_5 or k141_716_29 or (k141_1133_8 and k141_463_5). Rhea 29819, 29820; MetaNetX MNXR100821.
- H+ [periplasm] + L-Isoleucine [cytosol] -> H+ [cytosol] + L-Isoleucine [periplasm]. L-isoleucine transport out via proton antiport (periplasm), no gene assigned.

Subsystem: Transport, Inner Membrane